Thiamine metabolism in an organism or community that the file does not name
Subsystem of SRR9220469.asm1 (Gibbons-Lab/2021_microbiome_course_data), a genome-scale metabolic model of an organism or community that the file does not name. It holds 5 reactions and 4 genes.
The model file names no subsystems; reactions are grouped by the subsystem or pathway that their identifiers have in BiGG, VMH, KEGG or MetaCyc, so a group may be only a fragment of its pathway.

1. 4 amino 5 hydroxymethyl 2 methylpyrimidine synthetase (AHMMPS)
   5-amino-1-(5-phospho-D-ribosyl)imidazole + 2 H+ => 4-Amino-5-hydroxymethyl-2-methylpyrimidine + Glycolaldehyde + Phosphate  (cytosol)
   Genes: k141_1_339
   MetaNetX MNXR95632

2. Thiamin phosphatase (THMP), EC 3.1.3.2
   H2O + Thiamin monophosphate => Phosphate + Thiamin  (cytosol)
   MetaNetX MNXR138861

3. Thiamine diphosphokinase (TMDPK), EC 2.7.6.2
   ATP + Thiamin => AMP + H+ + Thiamine diphosphate  (cytosol)
   Genes: k141_15_105
   MetaNetX MNXR138867

4. Thiaminase (TMN), EC 3.5.99.2
   H2O + Thiamin => 4-Amino-5-hydroxymethyl-2-methylpyrimidine + 4-Methyl-5-(2-hydroxyethyl)-thiazole + H+  (cytosol)
   Genes: k141_1_547
   MetaNetX MNXR138876

5. Thiazole synthesis from xylulose (THZSN_1)
   L-Cysteine + 1-deoxy-D-xylulose + Oxidized ferredoxin + L-Tyrosine => 4-Hydroxy-benzyl alcohol + 4-Methyl-5-(2-hydroxyethyl)-thiazole + CO2 + Reduced ferredoxin + H2O + 2 H+ + Ammonium + Pyruvate  (cytosol)
   Genes: k141_19_8
   MetaNetX MNXR104863